Lactobacillus buchneri ATCC 11577 (Tjmoutinho/Lactobacillus): Propanoate metabolism
Organism: Lentilactobacillus buchneri ATCC 11577
7 reactions and 9 genes.
The model file names no subsystems; reactions are grouped by the subsystem or pathway that their identifiers have in BiGG, VMH, KEGG or MetaCyc, so a group may be only a fragment of its pathway.

reaction | equation | compartment | EC | gene rule | PMID
rxn00678_c: (S)-2-Methyl-3-oxopropanoyl-CoA:pyruvate carboxyltransferase | Pyruvate + D-methylmalonyl-CoA ⇌ Oxaloacetate + Propionyl-CoA | cytosol | 2.1.3.1 | 525318_._3_._peg_._9 | -
rxn00258_c: Malonyl-CoA:pyruvate carboxytransferase | Pyruvate + Malonyl-CoA ⇌ Acetyl-CoA + Oxaloacetate | cytosol | 2.1.3.1 | 525318_._3_._peg_._9 | -
rxn00670_c: propanoyl-CoA:phosphate propanoyltransferase | Phosphate + Propionyl-CoA ⇌ CoA + Propionyl phosphate | cytosol | 2.3.1.-, 2.3.1.222, 2.3.1.8 | 525318_._3_._peg_._2386 | -
rxn00985_c: ATP:propanoate phosphotransferase | ATP + Propionate ⇌ ADP + Propionyl phosphate | cytosol | 2.7.2.1, 2.7.2.15 | 525318_._3_._peg_._1127 or 525318_._3_._peg_._1927 | -
rxn00532_c: 3-oxopropanoate:NADP+ oxidoreductase (CoA-malonylating) | NADP + CoA + 3-Oxopropanoate ⇌ NADPH + H+ + Malonyl-CoA | cytosol | 1.2.1.-, 1.2.1.18, 1.2.1.75 | 525318_._3_._peg_._1551 | -
rxn01710_c: Propane-1,3-diol:NAD+ 1-oxidoreductase | NADH + H+ + Propanal ⇌ NAD + Optal | cytosol | 1.1.1.1, 1.1.1.202 | 525318_._3_._peg_._688 | -
rxn00741_c: 2-Hydroxybutyrate:NAD+ oxidoreductase | NAD + 2-Hydroxybutyrate ⇌ NADH + H+ + 2-Oxobutyrate | cytosol | 1.1.1.27 | 525318_._3_._peg_._2675 or 525318_._3_._peg_._534 or 525318_._3_._peg_._895 | -

Genes: 525318_._3_._peg_._9, 525318_._3_._peg_._1551, 525318_._3_._peg_._2386, 525318_._3_._peg_._1127, 525318_._3_._peg_._1927, 525318_._3_._peg_._688, 525318_._3_._peg_._2675, 525318_._3_._peg_._534, 525318_._3_._peg_._895